Lactobacillus parabuchneri strain DSM 15352 (Tjmoutinho/Lactobacillus): Amino sugar and nucleotide sugar metabolism
Organism: Lentilactobacillus parabuchneri
13 reactions and 13 genes.
The model file names no subsystems; reactions are grouped by the subsystem or pathway that their identifiers have in BiGG, VMH, KEGG or MetaCyc, so a group may be only a fragment of its pathway.

- CDPparatose <=> CDPtyvelose in the cytosol. CDP-3,6-dideoxy-D-glucose 2-epimerase (EC 5.1.3.10), encoded by 152331_._3_._peg_._1949.
- N-Acetyl-D-glucosamine 6-phosphate <=> N-Acetyl-D-glucosamine1-phosphate in the cytosol. N-Acetyl-D-glucosamine 1-phosphate 1,6-phosphomutase (EC 5.4.2.3), encoded by 152331_._3_._peg_._1914 or 152331_._3_._peg_._2050.
- UTP + N-Acetyl-D-glucosamine1-phosphate <=> PPi + UDP-N-acetylglucosamine in the cytosol. UTP:N-acetyl-alpha-D-glucosamine-1-phosphate uridylyltransferase (EC 2.7.7.23), encoded by 152331_._3_._peg_._2308 and 152331_._3_._peg_._2308.
- H2O + UDP-N-acetylglucosamine => UDP + N-Acetyl-D-mannosamine in the cytosol. UDP-N-acetyl-D-glucosamine 2-epimerase (EC 3.2.1.183, 5.1.3.14), encoded by 152331_._3_._peg_._1949.
- UDP-N-acetylglucosamine <=> UDP-N-acetyl-D-galactosamine in the cytosol. UDP-N-acetyl-D-glucosamine 4-epimerase (EC 5.1.3.2, 5.1.3.7), encoded by 152331_._3_._peg_._234.
- UDP-N-acetylglucosamine <=> UDP-N-acetyl-D-mannosamine in the cytosol. UDP-N-acetyl-D-glucosamine 2-epimerase (EC 5.1.3.14), encoded by 152331_._3_._peg_._1949.
- UDP-N-acetylglucosamine + Phosphoenolpyruvate <=> Phosphate + UDP-N-acetylglucosamine enolpyruvate in the cytosol. Phosphoenolpyruvate:UDP-N-acetyl-D-glucosamine 1-carboxyvinyl-transferase (EC 2.5.1.7), encoded by 152331_._3_._peg_._2299 or 152331_._3_._peg_._702.
- NADP + UDP-MurNAc <=> NADPH + H+ + UDP-N-acetylglucosamine enolpyruvate in the cytosol. UDP-N-acetylmuramate:NADP+ oxidoreductase (EC 1.1.1.158, 1.3.1.98), encoded by 152331_._3_._peg_._1012.
- H2O + N-Acetyl-D-glucosamine 6-phosphate <=> Acetate + D-Glucosamine phosphate in the cytosol. N-Acetyl-D-glucosamine-6-phosphate amidohydrolase (EC 3.5.1.25), encoded by 152331_._3_._peg_._276.
- D-Glucosamine1-phosphate <=> D-Glucosamine phosphate in the cytosol. D-Glucosamine 1-phosphate 1,6-phosphomutase (EC 5.4.2.10), encoded by 152331_._3_._peg_._1006.
- UDP-glucose <=> H2O + UDP-4-oxo-6-deoxy-D-glucose in the cytosol. UDP-glucose 4,6-hydro-lyase (UDP-4-dehydro-6-deoxy-D-glucose-forming) (EC 4.2.1.76), encoded by 152331_._3_._peg_._1553 or 152331_._3_._peg_._2004.
- Acetyl-CoA + D-Glucosamine1-phosphate => CoA + H+ + N-Acetyl-D-glucosamine1-phosphate in the cytosol. Acetyl-CoA:D-glucosamine-1-phosphate N-acetyltransferase (EC 2.3.1.157), encoded by 152331_._3_._peg_._2308 and 152331_._3_._peg_._2308.
- ATP + D-Galacturonate <=> ADP + H+ + D-Galacturonate 1-phosphate in the cytosol. ATP:D-galacturonate 1-phosphotransferase (EC 2.7.1.44), encoded by 152331_._3_._peg_._890.

Genes: 152331_._3_._peg_._1949, 152331_._3_._peg_._234, 152331_._3_._peg_._1914, 152331_._3_._peg_._2050, 152331_._3_._peg_._276, 152331_._3_._peg_._1553, 152331_._3_._peg_._2004, 152331_._3_._peg_._1012, 152331_._3_._peg_._2299, 152331_._3_._peg_._702, 152331_._3_._peg_._2308, 152331_._3_._peg_._890, 152331_._3_._peg_._1006